Valine, leucine and isoleucine degradation in an organism or community that the file does not name
Subsystem of heat_YPD_2 (sysyboom/iCNG99), a genome-scale metabolic model of an organism or community that the file does not name. It holds 41 reactions.
The model file names no subsystems; reactions are grouped by the subsystem or pathway that their identifiers have in BiGG, VMH, KEGG or MetaCyc, so a group may be only a fragment of its pathway.

1. 2-methylpropanoyl-CoA:(acceptor) 2,3-oxidoreductase (R02661_m)
   A + Isobutyryl-CoA => AH2 + Methacrylyl-CoA  (mitochondrion)

2. (S)-3-Hydroxyisobutyryl-CoA hydro-lyase (R04224_m)
   H2O + Methacrylyl-CoA => (S)-3-Hydroxyisobutyryl-CoA  (mitochondrion)

3. (S)-3-Hydroxyisobutyryl-CoA hydrolase (R05064_m)
   H2O + (S)-3-Hydroxyisobutyryl-CoA => H+ + CoA + (2R)-3-hydroxy-2-methylpropanoate  (mitochondrion)

4. 3-Hydroxy-2-methylpropanoate:NAD+ oxidoreductase (R05066_m)
   NAD + (2R)-3-hydroxy-2-methylpropanoate => NADH + H+ + (2S)-2-methyl-3-oxopropanoate  (mitochondrion)

5. (S)-Methylmalonate semialdehyde:NAD+ oxidoreductase (R03869_m)
   NAD + H2O + (2S)-2-methyl-3-oxopropanoate => NADH + Methylmalonate + 2 H+  (mitochondrion)

6. (S)-Methylmalonate semialdehyde:NAD+ oxidoreductase (CoA-propanoylating) (R00935_m)
   NAD + CoA + (2S)-2-methyl-3-oxopropanoate => Propionyl-CoA + NADH + CO2  (mitochondrion)

7. Propanoyl-CoA:carbon-dioxide ligase (ADP-forming) (R01859_m)
   Propionyl-CoA + H2CO3 + ATP => Phosphate + H+ + ADP + D-methylmalonyl-CoA  (mitochondrion)

8. Propanoyl-CoA:acetyl-CoA C-acyltransferase (R00927_m)
   Propionyl-CoA + Acetyl-CoA => CoA + 2-Methylacetoacetyl-CoA  (mitochondrion)

9. 2-methylpropanoyl-CoA:(acceptor) 2,3-oxidoreductase (R02661_p)
   A + Isobutyryl-CoA => AH2 + Methacrylyl-CoA  (compartment p)

10. 2-Methylbutanoyl-CoA:(acceptor) oxidoreductase (R03172_p)
   A + (S)-2-Methylbutanoyl-CoA => AH2 + Tiglyl-CoA  (compartment p)

11. L-Leucine:2-oxoglutarate aminotransferase (R01090_c)
   L-Leucine + 2-Oxoglutarate => L-Glutamate + 4MOP  (cytosol)

12. L-Valine:2-oxoglutarate aminotransferase (R01214_c)
   L-Valine + 2-Oxoglutarate => L-Glutamate + 3-Methyl-2-oxobutanoate  (cytosol)

13. L-Isoleucine:2-oxoglutarate aminotransferase (R02199_c)
   L-Isoleucine + 2-Oxoglutarate => L-Glutamate + 3MOP  (cytosol)

14. L-Leucine:2-oxoglutarate aminotransferase (R01090_m)
   L-Leucine + 2-Oxoglutarate => L-Glutamate + 4MOP  (mitochondrion)

15. rxn07432 (R07601_m)
   TPP + H+ + 4MOP => CO2 + 3-Methyl-1-hydroxybutyl-TPP  (mitochondrion)

16. rxn07433 (R07602_m)
   Enzyme N6-(lipoyl)lysine + 3-Methyl-1-hydroxybutyl-TPP => TPP + S-(3-Methylbutanoyl)-dihydrolipoamide-E  (mitochondrion)

17. rxn07430 (R07599_m)
   TPP + H+ + 3-Methyl-2-oxobutanoate => CO2 + 2-Methyl-1-hydroxypropyl-TPP  (mitochondrion)

18. rxn07431 (R07600_m)
   Enzyme N6-(lipoyl)lysine + 2-Methyl-1-hydroxypropyl-TPP => TPP + Enzyme N6-(S-[2-methylpropanoyl]dihydrolipoyl)lysine  (mitochondrion)

19. rxn07434 (R07603_m)
   TPP + H+ + 3MOP => CO2 + 2-Methyl-1-hydroxybutyl-TPP  (mitochondrion)

20. rxn07435 (R07604_m)
   Enzyme N6-(lipoyl)lysine + 2-Methyl-1-hydroxybutyl-TPP => TPP + S-(2-Methylbutanoyl)-dihydrolipoamide-E  (mitochondrion)

21. (S)-2-methylbutanoyl-CoA:enzyme N6-(dihydrolipoyl)lysine (R03174_m)
   CoA + S-(2-Methylbutanoyl)-dihydrolipoamide-E => Dihydrolipoamide-E + (S)-2-Methylbutanoyl-CoA  (mitochondrion)

22. 2-methylpropanoyl-CoA:enzyme N6-(dihydrolipoyl)lysine (R02662_m)
   Dihydrolipoamide-E + Isobutyryl-CoA => CoA + Enzyme N6-(S-[2-methylpropanoyl]dihydrolipoyl)lysine  (mitochondrion)

23. 2-Methylbutanoyl-CoA:(acceptor) oxidoreductase (R03172_m)
   A + (S)-2-Methylbutanoyl-CoA => AH2 + Tiglyl-CoA  (mitochondrion)

24. 3-methylbutanoyl-CoA:enzyme N6-(dihydrolipoyl)lysine (R04097_m)
   CoA + S-(3-Methylbutanoyl)-dihydrolipoamide-E => Dihydrolipoamide-E + Isovaleryl-CoA  (mitochondrion)

25. 3-Methylbutanoyl-CoA:(acceptor) 2,3-oxidoreductase (R04095_m)
   H+ + FAD + Isovaleryl-CoA => FADH2 + Dimethylacryloyl-CoA  (mitochondrion)

26. 3-Methylcrotonoyl-CoA:carbon-dioxide ligase (ADP-forming) (R04138_m)
   H2CO3 + ATP + Dimethylacryloyl-CoA => Phosphate + H+ + ADP + 3-Methylglutaconyl-CoA  (mitochondrion)

27. L-Valine:2-oxoglutarate aminotransferase (R01214_m)
   L-Valine + 2-Oxoglutarate => L-Glutamate + 3-Methyl-2-oxobutanoate  (mitochondrion)

28. L-Isoleucine:2-oxoglutarate aminotransferase (R02199_m)
   L-Isoleucine + 2-Oxoglutarate => L-Glutamate + 3MOP  (mitochondrion)

29. (2S,3S)-3-hydroxy-2-methylbutanoyl-CoA:NAD+ oxidoreductase (R04203_c)
   NAD + 2-methyl-3-hydroxy-butyryl-CoA => NADH + H+ + 2-Methylacetoacetyl-CoA  (cytosol)

30. (2S,3S)-3-hydroxy-2-methylbutanoyl-CoA:NAD+ oxidoreductase (R04203_m)
   NAD + 2-methyl-3-hydroxy-butyryl-CoA => NADH + H+ + 2-Methylacetoacetyl-CoA  (mitochondrion)

31. (2S,3S)-3-hydroxy-2-methylbutanoyl-CoA:NAD+ oxidoreductase (R04203_n)
   NAD + 2-methyl-3-hydroxy-butyryl-CoA => NADH + H+ + 2-Methylacetoacetyl-CoA  (nucleus)

32. 3-Hydroxyisopentyl-CoA hydro-lyase (R04137_m)
   3-Hydroxyisovaleryl-CoA => H2O + Dimethylacryloyl-CoA  (mitochondrion)

33. (2S,3S)-3-Hydroxy-2-methylbutanoyl-CoA hydro-liase (R04204_m)
   2-methyl-3-hydroxy-butyryl-CoA => H2O + Tiglyl-CoA  (mitochondrion)

34. 3-Hydroxy-2-methylpropanoate:NAD+ oxidoreductase (R05066_c)
   NAD + (2R)-3-hydroxy-2-methylpropanoate => NADH + H+ + (2S)-2-methyl-3-oxopropanoate  (cytosol)

35. (S)-Methylmalonate semialdehyde:NAD+ oxidoreductase (R03869_c)
   NAD + H2O + (2S)-2-methyl-3-oxopropanoate => NADH + Methylmalonate + 2 H+  (cytosol)

36. 3-Methylbutanoyl-CoA:(acceptor) 2,3-oxidoreductase (R04095_p)
   H+ + FAD + Isovaleryl-CoA => FADH2 + Dimethylacryloyl-CoA  (compartment p)

37. L-3-Amino-isobutanoate:2-oxoglutarate aminotransferase (R04188_m)
   L-3-Amino-isobutyrate + 2-Oxoglutarate => L-Glutamate + (2S)-2-methyl-3-oxopropanoate  (mitochondrion)

38. Propanoyl-CoA:acetyl-CoA C-acyltransferase (R00927_c)
   Propionyl-CoA + Acetyl-CoA => CoA + 2-Methylacetoacetyl-CoA  (cytosol)

39. (S)-3-Hydroxy-3-methylglutaryl-CoA hydro-lyase (R02085_c)
   HMG-CoA => H2O + 3-Methylglutaconyl-CoA  (cytosol)

40. (S)-3-Hydroxy-3-methylglutaryl-CoA hydro-lyase (R02085_m)
   HMG-CoA => H2O + 3-Methylglutaconyl-CoA  (mitochondrion)

41. (S)-3-Hydroxy-3-methylglutaryl-CoA hydro-lyase (R02085_n)
   HMG-CoA => H2O + 3-Methylglutaconyl-CoA  (nucleus)